3,5-dichlorocatechol degradation in an organism or community that the file does not name
Subsystem of LPlantarum (Anna-cell/mimeco), a genome-scale metabolic model of an organism or community that the file does not name. It holds 3 reactions and 1 gene.

reaction | equation | compartment | EC | gene rule | PMID
3-oxoadipate:NAD+ oxidoreductase | H+ + NADH + Maleylacetate => NAD + 3-Oxoadipate | cytosol | 1.3.1.32 | WP_003642338.1 | -
3-oxoadipate:NADP+ oxidoreductase | H+ + NADPH + Maleylacetate => NADP + 3-Oxoadipate | cytosol | 1.3.1.32 | WP_003642338.1 | -
maleylacetate reductase | H+ + NADH + 5-Methylmaleylacetate => NAD + 2-Methyl-3-oxoadipate | cytosol | 1.3.1.32 | WP_003642338.1 | -